One subsystem of P2_D4 (Mvgnu/glyclact), a genome-scale metabolic model of an organism or community that the file does not name: 13 reactions and 2 genes.
The model file names no subsystems; reactions are grouped by the subsystem or pathway that their identifiers have in BiGG, VMH, KEGG or MetaCyc, so a group may be only a fragment of its pathway.

1. Acetyl CoA C acyltransferase  4 cis decenoyl CoA
   3 oxo 6Z dodedecenyl CoA + CoA → Acetyl-CoA + 4 cis decenoyl CoA  (cytosol)

2. Fatty acid synthase  n C80   lumped reaction, EC 2.3.1.85
   Acetyl-CoA + 8 H+ + 3 Malonyl CoA + 6 NADPH → 3 CO2 + 4 CoA + 2 H2O + 6 NADP+ + Octanoate (n-C8:0)  (cytosol)
   Genes: EOLJMFIJ_02314
   MetaNetX MNXR99416

3. Fatty acid synthase  n C100, EC 2.3.1.85
   3 H+ + Malonyl CoA + 2 NADPH + Octanoate (n-C8:0) → CO2 + CoA + Decanoate (n-C10:0) + H2O + 2 NADP+  (cytosol)
   Genes: EOLJMFIJ_02314
   MetaNetX MNXR99382

4. Fatty acid synthase  n C120, EC 2.3.1.85
   Decanoate (n-C10:0) + 3 H+ + Malonyl CoA + 2 NADPH → CO2 + CoA + Dodecanoate (n-C12:0) + H2O + 2 NADP+  (cytosol)
   Genes: EOLJMFIJ_02314
   MetaNetX MNXR99386

5. Fatty acid synthase  n C140, EC 2.3.1.85
   Dodecanoate (n-C12:0) + 3 H+ + Malonyl CoA + 2 NADPH → CO2 + CoA + H2O + 2 NADP+ + Tetradecanoate (n-C14:0)  (cytosol)
   Genes: EOLJMFIJ_02314
   MetaNetX MNXR99390

6. Fatty acid synthase  n C160, EC 2.3.1.85
   3 H+ + Malonyl CoA + 2 NADPH + Tetradecanoate (n-C14:0) → CO2 + CoA + H2O + Hexadecanoate (n-C16:0) + 2 NADP+  (cytosol)
   Genes: EOLJMFIJ_02314
   MetaNetX MNXR99396

7. Fatty acid synthase  n C180, EC 2.3.1.85
   3 H+ + Hexadecanoate (n-C16:0) + Malonyl CoA + 2 NADPH → CO2 + CoA + H2O + 2 NADP+ + Octadecanoate (n-C18:0)  (cytosol)
   Genes: EOLJMFIJ_02314
   MetaNetX MNXR99402

8. Fatty acid oxidation (octadecanoate)
   ATP + 9 CoA + 8 FAD + 8 H2O + 8 NAD+ + Octadecanoate (n-C18:0) → 9 Acetyl-CoA + AMP + 8 FADH2 + 8 H+ + 8 NADH + Diphosphate  (cytosol)
   MetaNetX MNXR99259

9. Fatty acid synthase  n C181
   4 H+ + Hexadecanoate (n-C16:0) + Malonyl CoA + 3 NADPH + O2 → CO2 + CoA + 3 H2O + 3 NADP+ + Octadecenoate (n-C18:1)  (cytosol)
   Genes: EOLJMFIJ_02314
   MetaNetX MNXR99406

10. Fatty acid synthase  n C161
   4 H+ + Malonyl CoA + 3 NADPH + O2 + Tetradecanoate (n-C14:0) → CO2 + CoA + 3 H2O + Hexadecenoate (n-C16:1) + 3 NADP+  (cytosol)
   Genes: EOLJMFIJ_02314
   MetaNetX MNXR99400

11. FAO11
   ATP + 8 CoA + 6 FAD + 7 H2O + Hexadecenoate (n-C16:1) + 7 NAD+ → 8 Acetyl-CoA + AMP + 6 FADH2 + 7 H+ + 7 NADH + Diphosphate  (cytosol)
   MetaNetX MNXR99247

12. Acyl CoA dehydrogenase  4 cis decenoyl CoA
   4 cis decenoyl CoA + FAD + 2 H+ ⇌ 2 trans 4 cis decadienoyl CoA + FADH2  (cytosol)

13. 2 4 dienoyl CoA reductase
   2 trans 4 cis decadienoyl CoA + H+ + NADPH → Trans-Dec-2-enoyl-CoA + NADP+  (cytosol)
   Genes: EOLJMFIJ_00187

Subsystem: Fatty Acid Metabolism